# RNA degradation - Clavibacter michiganensis subsp. insidiosus
KEGG pathway cmh03018
Organism: Clavibacter michiganensis subsp. insidiosus (Prokaryotes > Bacteria > Actinomycetota > Clavibacter)
Genes are placed on KEGG's reference pathway by orthology. The organism may not use every step.
Class: Genetic Information Processing > Folding, sorting and degradation

The correct processing, quality control and turnover of cellular RNA molecules are critical to many aspects in the expression of genetic information. In eukaryotes, two major pathways of mRNA decay exist and both pathways are initiated by poly(A) shortening of the mRNA. In the 5' to 3' pathway, this is followed by decapping which then permits the 5' to 3' exonucleolytic degradation of transcripts. In the 3' to 5' pathway, the exosome, a large multisubunit complex, plays a key role. The exosome exists in archaeal cells, too. In bacteria, endoribonuclease E, a key enzyme involved in RNA decay and processing, organizes a protein complex called degradosome. RNase E or R interacts with the phosphate-dependent exoribonuclease polynucleotide phosphorylase, DEAD-box helicases, and additional factors in the RNA-degrading complex.

Genes
  VO01_06560: ribonuclease G [K08300; EC 3.1.26.12]
  eno (VO01_10530): enolase [K01689; EC 4.2.1.11]
  VO01_09475: polynucleotide phosphorylase [K00962; EC 2.7.7.8]
  VO01_05070: cold-shock protein [K05592; EC 5.6.2.7]
  VO01_00160: ATP-dependent DNA helicase RecQ [K03654; EC 5.6.2.4]
  VO01_02215: ATP-dependent DNA helicase RecQ [K03654; EC 5.6.2.4]
  VO01_12390: ATP-dependent DNA helicase RecQ [K03654; EC 5.6.2.4]
  VO01_04695: transcription termination factor Rho [K03628]
  VO01_00675: ribonuclease [K12574; EC 3.1.-.-]
  VO01_09410: ribonuclease [K12574; EC 3.1.-.-]
  dnaK (VO01_00445): molecular chaperone DnaK [K04043]
  groEL (VO01_12715): molecular chaperone GroEL [K04077; EC 5.6.1.7]
  VO01_12845: polyphosphate kinase [K00937; EC 2.7.4.1]
  VO01_15275: RNA nucleotidyltransferase [K00974; EC 2.7.7.72, 3.1.3.-, 3.1.4.-]
